Lipopolysaccharide biosynthesis in Pseudomonas aeruginosa UCBPP-PA14
Subsystem of denitrification_NO_state (tracykuper/mimics), a genome-scale metabolic model of Pseudomonas aeruginosa UCBPP-PA14. It holds 27 reactions and 22 genes.

- UTP + Glucose-1-phosphate -> PPi + UDP-glucose in the default. UTP-glucose-1-phosphate uridylyltransferase (irreversible) (EC 2.7.7.9), encoded by galU [PA14_38350]. *PY 04/24/14 Added for LPS antigen B-band synthesis (virulence factor). Taken from SEED master list. Gene is also known as galU.
- 3 UDP-glucose + Pseudomonas aeruginosa LPS core precursor 3 + KDO2-lipidA -> 3 UDP + Pseudomonas aeruginosa LPS core precursor 4 + KDO2-lipidA in the default. alpha 1,3-glucosyltransferase, encoded by waaG [PA14_66230]. *PY 04/23/14 Added for LPS antigen B-band synthesis (virulence factor). Taken from SEED master list, which was converted from iMO1056.
- 2 dTDP-rhamnose + Pseudomonas aeruginosa LPS core precursor 4 + KDO2-lipidA + 2 H+ -> 2 dTDP + Pseudomonas aeruginosa LPS core precursor 5 + KDO2-lipidA in the default. L-rhamnotransferase, no gene assigned. *PY 04/23/14 Added for LPS antigen B-band synthesis (virulence factor). Taken from SEED master list, which was converted from iMO1056.
- UDP-glucose + Pseudomonas aeruginosa LPS core precursor 5 + KDO2-lipidA -> UDP + Pseudomonas aeruginosa LPS core precursor 6 + KDO2-lipidA in the default. b-D-glucosyltransferase, encoded by waaG [PA14_66230]. *PY 04/23/14 Added for LPS antigen B-band synthesis (virulence factor). Taken from SEED master list, which was converted from iMO1056.
- 3 ATP + Pseudomonas aeruginosa LPS core precursor 6 + KDO2-lipidA -> 3 ADP + 3 H+ + Pseudomonas aeruginosa LPS core precursor 7 + KDO2-lipidA in the default. Pseudomonas aeruginosa LPS lumped 2,4,and 6 heptokinases, encoded by waaP [PA14_66220] and waaX [PA14_66210]. *PY 04/23/14 Added for LPS antigen B-band synthesis (virulence factor). Taken from SEED master list, which was converted from iMO1056.
- L-Alanine + Carbamoylphosphate + Pseudomonas aeruginosa LPS core precursor 7 + KDO2-lipidA -> H2O + Phosphate + Pseudomonas aeruginosa LPS core + KDO2-lipidA in the default. Pseudomonas aeruginosa LPS lumped L-ala and CONH2 addition reaction, no gene assigned. *PY 04/23/14 Added for LPS antigen B-band synthesis (virulence factor). Taken from SEED master list, which was converted from iMO1056.
- UDP-N-acetylglucosamine + (R)-3-Hydroxydecanoyl-[acyl-carrier protein] -> ACP + UDP-3-O-(3OH-C10:0)-N-acetylglucosamine in the default. acyl-[acyl-carrier-protein]-UDP-N-acetylglucosamine O-acyltransferase, encoded by lpxA [PA14_17210].
- H2O + UDP-3-O-(3OH-C10:0)-N-acetylglucosamine -> Acetate + UDP-3-O-(3OH-C10:0)-D-glucosamine in the default. UDP-3-0-acyl N-acetylglucosamine deacetylase, encoded by lpxC [PA14_57260].
- D-3-Hydroxydodecanoyl-[acp] + UDP-3-O-(3OH-C10:0)-D-glucosamine -> H+ + ACP + UDP-2-NH-(3OH-C12:0),3-O-(3OH-C10:0)glucosamine in the default. Pseudomonas UDP-3-O-(acyl)glucosamine acyltransferase, encoded by lpxD [PA14_17180].
- H2O + UDP-2-NH-(3OH-C12:0),3-O-(3OH-C10:0)glucosamine -> 2 H+ + UMP + Pseudomonas aeruginosa Lipid X in the default. UDP-diacyl-GlcN pyrophosphatase, encoded by PA14_41400. *JAB 02/21/14 - added to enable lipid-A synthesis
- Pseudomonas aeruginosa Lipid X + UDP-2-NH-(3OH-C12:0),3-O-(3OH-C10:0)glucosamine -> UDP + Pseudomonas Lipid A Disaccharide in the default. pseudomonas Lipid A disaccaride synthase (EC 2.4.1.182), encoded by lpxB [PA14_17220].
- ATP + Pseudomonas Lipid A Disaccharide -> ADP + H+ + Pseudomonas aeruginosa Lipid A precursor in the default. Pseudomonas Tetraacyldisaccharide 4'kinase, encoded by lpxK [PA14_25510].
- 2 Dodecanoyl-ACP + Pseudomonas aeruginosa Lipid A precursor -> 2 ACP + Pseudomonas aeruginosa Lipid A in the default. Pseudomonas lipid A reaction 2, encoded by htrB [PA14_22050].
- CMP-KDO + Pseudomonas aeruginosa Lipid A -> CMP + H+ + Pseudomonas aeruginosa KDO-lipidA in the default. 3-deoxy-D-manno-octulosonic acid transferase, encoded by waaA [PA14_65960].
- CMP-KDO + Pseudomonas aeruginosa KDO-lipidA -> CMP + H+ + Pseudomonas aeruginosa KDO2-lipidA in the default. 3-deoxy-D-manno-octulosonic acid transferase, encoded by waaA [PA14_65960].
- ADP-L-glycero-D-manno-heptose + Pseudomonas aeruginosa KDO2-lipidA -> ADP + Pseudomonas aeruginosa LPS core precursor 1 + KDO2-lipidA in the default. heptosyltransferase I, encoded by waaC [PA14_66240]. *PY 04/23/14 Added for LPS antigen B-band synthesis (virulence factor). Was not translated into SEED from iMO1056 probably because there were syntax problems regarding adphep-D,D and adphep-D,L in the original iMO1056 model. The comma in the metabolite name messed things up.
- ADP-L-glycero-D-manno-heptose + Pseudomonas aeruginosa LPS core precursor 1 + KDO2-lipidA -> ADP + Pseudomonas aeruginosa LPS core precursor 2 + KDO2-lipidA in the default. heptosyltransferase II, encoded by waaF [PA14_66250]. *PY 04/23/14 Added for LPS antigen B-band synthesis (virulence factor). Was not translated into SEED from iMO1056 probably because there were syntax problems regarding adphep-D,D and adphep-D,L in the original iMO1056 model. The comma in the metabolite name messed things up.
- UDP-galactose + Pseudomonas aeruginosa LPS core precursor 2 + KDO2-lipidA -> UDP + Pseudomonas aeruginosa LPS core precursor 3 + KDO2-lipidA in the default. alpha 1,3-glucosyltransferase, encoded by waaG [PA14_66230]. *PY 04/23/14 Added for LPS antigen B-band synthesis (virulence factor). Taken from SEED master list, which was converted from iMO1056.
- Sedoheptulose7-phosphate -> D-Glycero-D-manno-heptose7-phosphate in the default. sedoheptulose 7-phosphate isomerase (EC 5.-.-.-), encoded by PA14_57500.
- ATP + D-Glycero-D-manno-heptose7-phosphate -> ADP + D-Glycero-D-manno-heptose1-7-bisphosphate in the default. D-glycero-D-manno-heptose 7-phosphate kinase (EC 2.7.-.-, 2.7.1.-), encoded by rfaE [PA14_66060].
- H2O + D-Glycero-D-manno-heptose1-7-bisphosphate -> Phosphate + H+ + D-Glycero-D-manno-heptose1-phosphate in the default. D-glycero-D-manno-heptose 1,7-bisphosphate phosphatase (EC 3.1.-.-), encoded by PA14_00070.
- ATP + D-Glycero-D-manno-heptose1-phosphate -> PPi + ADP-D-glycero-D-manno-heptose in the default. D-glycero-D-manno-hepose 1-phosphate adenyltransferase (EC 2.7.-.-, 2.7.7.-), encoded by rfaE [PA14_66060].
- ADP-D-glycero-D-manno-heptose -> ADP-L-glycero-D-manno-heptose in the default. ADP-D-glycero-D-manno-heptose epimerase (EC 5.1.3.20), encoded by rfaD [PA14_20890].
- D-Ribulose5-phosphate -> D-Arabinose5-phosphate in the default. Arabinose-5-phosphate isomerase (EC 5.3.1.13), encoded by yrbH [PA14_57890].
- H2O + Phosphoenolpyruvate + D-Arabinose5-phosphate -> Phosphate + H+ + 3-Deoxy-D-manno-octulosonate8-phosphate in the default. 3-deoxy -D-manno-octulosonic -acid 8-phosphate synthase (EC 2.5.1.55, 4.1.2.16), encoded by kdsA [PA14_17310]. *JAB 01/31/14 - switched reaction directionality syntax, function still matches SEED/MetaCyc
- H2O + 3-Deoxy-D-manno-octulosonate8-phosphate -> Phosphate + H+ + KDO in the default. 3-deoxy-manno-octulosonate-8-phosphatase (EC 3.1.3.45), encoded by PA14_57900.
- CTP + KDO -> PPi + CMP-KDO + H+ in the default. 3-deoxy-manno-octulosonate cytidylyltransferase (EC 2.7.7.38), encoded by kdsB [PA14_25530].